One subsystem of Path2Models BMID000000141782, a genome-scale metabolic model of Methanoculleus marisnigri (strain ATCC 35101 / DSM 1498 / JR1): 1 reaction and 2 genes.
The model assigns no subsystems; reactions are grouped by the KEGG pathway of their KEGG reaction, so a group may be only a fragment of its pathway. Arrows are two-way because the pipeline did not curate directions.

reaction | equation | compartment | EC | gene rule | PMID
R05976_c | Dolichyl diphosphate + MNXM9288 ⇌ Protein asparagine + MNXM9308 | intracellular | 2.4.99.18 | MEMAR_RS00845 [Memar_0175] or MEMAR_RS11035 [Memar_2235] | -

Genes: MEMAR_RS00845, MEMAR_RS11035

Subsystem: Various types of N-glycan biosynthesis